One subsystem of AGORA2 Salmonella enterica subsp enterica serovar Agona str 24 H 04, a genome-scale metabolic model of Salmonella enterica subsp enterica serovar Agona str 24 H 04, version 2.01: 4 reactions and 6 genes.

- Adenine + 5-Phospho-alpha-D-ribose 1-diphosphate => AMP + Diphosphate in the cytosol. Adenine Phosphoribosyltransferase (EC 2.4.2.7, 2.4.2.8), encoded by SA24_RS10185 or WP_000127350.1.
- Guanine + 5-Phospho-alpha-D-ribose 1-diphosphate => GMP + Diphosphate in the cytosol. Guanine Phosphoribosyltransferase (EC 2.4.2.22, 2.4.2.7, 2.4.2.8), encoded by SA24_RS26605 or SA24_RS25535.
- Hypoxanthine + 5-Phospho-alpha-D-ribose 1-diphosphate => IMP + Diphosphate in the cytosol. Hypoxanthine Phosphoribosyltransferase (Hypoxanthine) (EC 2.4.2.8), encoded by SA24_RS26605.
- 5-Phospho-alpha-D-ribose 1-diphosphate + uracil => Diphosphate + UMP in the cytosol. uracil phosphoribosyltransferase (EC 2.4.2.9), encoded by (WP_000706208.1 or SA24_RS14315) and unknown gene.

Subsystem: Nucleotide salvage pathway